De Novo Triacylglycerol Biosynthesis TG(21:0/16:0/i-20:0) (SMP0109518, PW110561)

Organism: Bos taurus
Category: Metabolic

Summary
A triglyceride (TG, triacylglycerol, TAG, or triacylglyceride) is an ester derived from glycerol and three fatty acids. Triglycerides are the main constituents of body fat in humans and other animals, as well as vegetable fat. They are also present in the blood to enable the bidirectional transference of adipose fat and blood glucose from the liver, and are a major component of human skin oils (Wikipedia). De novo biosynthesis of triglycerides is also known as the phosphatidic acid pathway, and it is mainly associated with the liver and adipose tissue. All membrane-localized enzymes are coloured dark green in the image. First, dihydroxyacetone phosphate (or glycerone phosphate) from glycolysis is used by the cytosolic enzyme glycerol-3-phosphate dehydrogenase [NAD(+)] to synthesize sn-glycerol 3-phosphate. Second, the mitochondrial outer membrane enzyme glycerol-3-phosphate acyltransferase esterifies an acyl-group to the sn-1 position of sn-glycerol 3-phosphate to form 1-acyl-sn-glycerol 3-phosphate (lysophosphatidic acid or LPA). The next three steps are localized to the endoplasmic reticulum membrane. The enzyme 1-acyl-sn-glycerol-3-phosphate acyltransferase converts LPA into phosphatidic acid (1,2-diacyl-sn-glycerol 3-phosphate) by esterifying an acyl-group to the sn-2 position of the glycerol backbone. Next, magnesium-dependent phosphatidate phosphatase catalyzes the conversion of phosphatidic acid into diacylglycerol. Last, the enzyme diacylglycerol O-acyltransferase synthesizes triacylglycerol from diacylglycerol and a fatty acyl-CoA.

Reactions
1. NADH + Dihydroxyacetone phosphate + Hydrogen Ion => NAD + Glycerol 3-phosphate; enzyme: Glycerol-3-phosphate dehydrogenase [NAD(+)], cytoplasmic (GPD1)
2. Heneicosanoyl-CoA + Glycerol 3-phosphate => Coenzyme A + LPA(21:0/0:0); enzyme: Dihydroxyacetone phosphate acyltransferase (GNPAT)
3. Transport: LPA(21:0/0:0) [Mitochondrial Outer Membrane] => LPA(21:0/0:0) [Endoplasmic Reticulum Membrane]
4. LPA(21:0/0:0) + Palmityl-CoA => Coenzyme A + PA(21:0/16:0); enzyme: 1-acyl-sn-glycerol-3-phosphate acyltransferase alpha (AGPAT1)
5. Water + PA(21:0/16:0) => DG(21:0/16:0/0:0) + Phosphate; enzyme: Lipin 1 (LPIN1)
6. DG(21:0/16:0/0:0) + Isoeicosanoyl-CoA => Coenzyme A + TG(21:0/16:0/i-20:0); enzyme: Diacylglycerol O-acyltransferase 1 (DGAT1)

Linked pathways
Glycolysis via Dihydroxyacetone phosphate

Proteins
Glycerol-3-phosphate dehydrogenase [NAD(+)], cytoplasmic (GPD1, Q5EA88); Dihydroxyacetone phosphate acyltransferase (GNPAT, A4IF87); Lipin 1 (LPIN1, E1BPE8); Diacylglycerol O-acyltransferase 1 (DGAT1, Q8MK44); 1-acyl-sn-glycerol-3-phosphate acyltransferase alpha (AGPAT1, Q95JH2)

Metabolites
Coenzyme A; DG(21:0/16:0/0:0); Dihydroxyacetone phosphate; Glycerol 3-phosphate; Heneicosanoyl-CoA; Hydrogen Ion; Isoeicosanoyl-CoA; LPA(21:0/0:0); NAD; NADH; PA(21:0/16:0); Palmityl-CoA; Phosphate; TG(21:0/16:0/i-20:0); Water